One subsystem of Eggerthella lenta DSM 2243 (maitevs/proyecto_redes), a genome-scale metabolic model of Eggerthella lenta DSM 2243: 8 reactions and 8 genes.
The model file names no subsystems; reactions are grouped by the subsystem or pathway that their identifiers have in BiGG, VMH, KEGG or MetaCyc, so a group may be only a fragment of its pathway.

1. Alpha-D-Glucose 6-phosphate ketol-isomerase, EC 5.1.3.15, 5.3.1.9
   D-Glucose 6-phosphate ⇌ Beta-D-glucose-6-Phosphate  (cytosol)
   Genes: g.1738.peg.855

2. Ribose-5-Phosphate Isomerase, EC 5.3.1.6
   Alpha-D-ribose 5-phosphate ⇌ D-ribulose 5-phosphate(2-)  (cytosol)
   Genes: g.1738.peg.1985

3. Ribulose 5-Phosphate 3-Epimerase, EC 5.1.3.1
   D-ribulose 5-phosphate(2-) ⇌ D-xylulose 5-phosphate(2-)  (cytosol)
   Genes: g.1738.peg.1005

4. Transketolase, EC 2.2.1.1
   Alpha-D-ribose 5-phosphate + D-xylulose 5-phosphate(2-) ⇌ Glyceraldehyde 3-phosphate + Sedoheptulose 7-phosphate  (cytosol)
   Genes: 479437.5.2063_43.peg or 479437.5.2064_44.peg

5. Transaldolase, EC 2.2.1.2
   Glyceraldehyde 3-phosphate + Sedoheptulose 7-phosphate ⇌ D-Erythrose 4-phosphate + D-Fructose 6-phosphate  (cytosol)
   Genes: 479437.5.1118_41.peg

6. Sedoheptulose 1,7-bisphosphate D-glyceraldehyde-3-phosphate-lyase, EC 4.1.2, 4.1.2.13
   Sedoheptulose 1,7-bisphosphate(4-) ⇌ Dihydroxyacetone phosphate + D-Erythrose 4-phosphate  (cytosol)
   Genes: g.1738.peg.1578

7. Transketolase, EC 2.2.1.1
   D-Erythrose 4-phosphate + D-xylulose 5-phosphate(2-) ⇌ D-Fructose 6-phosphate + Glyceraldehyde 3-phosphate  (cytosol)
   Genes: 479437.5.2063_43.peg or 479437.5.2064_44.peg

8. ATPSedoheptulose 7-phosphate 1-phosphotransferase, EC 2.7.1, 2.7.1.11
   ATP-energy + Sedoheptulose 7-phosphate → ADP + H+ + Sedoheptulose 1,7-bisphosphate(4-)  (cytosol)
   Genes: g.1738.peg.3046

Genes: g.1738.peg.3046, g.1738.peg.1578, g.1738.peg.855, g.1738.peg.1005, g.1738.peg.1985, 479437.5.1118_41.peg, 479437.5.2063_43.peg, 479437.5.2064_44.peg

Subsystem: Pentose phosphate pathway